One subsystem of SRR9205603.asm1 (Gibbons-Lab/2021_microbiome_course_data), a genome-scale metabolic model of an organism or community that the file does not name: 18 reactions and 18 genes.
The model file names no subsystems; reactions are grouped by the subsystem or pathway that their identifiers have in BiGG, VMH, KEGG or MetaCyc, so a group may be only a fragment of its pathway.

- Acetaldehyde + Acetyl-CoA + H+ + Nicotinamide adenine dinucleotide - reduced <=> S-acetoin + Coenzyme A + Nicotinamide adenine dinucleotide in the cytosol. AAAN, encoded by k141_59_115 and k141_76_27.
- Butanol + Nicotinamide adenine dinucleotide phosphate => Butanal + H+ + Nicotinamide adenine dinucleotide phosphate - reduced in the cytosol. Alcohol dehydrogenase (butanol) NADP depnedent (EC 1.1.1.-, 1.1.1.1, 1.1.1.188, 1.1.1.2, 1.1.1.21), encoded by k141_111_206.
- Butanal + H+ + Nicotinamide adenine dinucleotide - reduced <=> 1-Butanol + Nicotinamide adenine dinucleotide in the cytosol. Butanol synthase (EC 1.1.1.-), encoded by k141_100_9 or k141_111_206 or k141_126_60 or k141_141_308.
- Butanal + H+ + Nicotinamide adenine dinucleotide phosphate - reduced => 1-Butanol + Nicotinamide adenine dinucleotide phosphate in the cytosol. Butanol synthase (NADPH) (EC 1.1.1.-, 1.1.1.1, 1.1.1.188, 1.1.1.2, 1.1.1.21), encoded by k141_111_206.
- (R)-3-Hydroxybutanoate + Nicotinamide adenine dinucleotide <=> Acetoacetate + H+ + Nicotinamide adenine dinucleotide - reduced in the cytosol. 3-HYDROXYBUTYRATE-DEHYDROGENASE-RXN (EC 1.1.1.30), encoded by k141_145_72 or k141_51_9.
- R R 2 3 Butanediol + Nicotinamide adenine dinucleotide <=> R Acetoin + H+ + Nicotinamide adenine dinucleotide - reduced in the cytosol. R R  butanediol dehydrogenase (EC 1.1.1.4), encoded by k141_137_179 or k141_21_117 or k141_21_41 or k141_51_9.
- R Acetoin + Nicotinamide adenine dinucleotide => Diacetyl + H+ + Nicotinamide adenine dinucleotide - reduced in the cytosol. Acetoin dehydrogenase (EC 1.1.1.303), encoded by k141_51_9.
- Diacetyl + Nicotinamide adenine dinucleotide - reduced + H+ => R Acetoin + Nicotinamide adenine dinucleotide in the cytosol. ACTD_1, encoded by k141_111_220.
- R Acetoin + Nicotinamide adenine dinucleotide phosphate => Diacetyl + H+ + Nicotinamide adenine dinucleotide phosphate - reduced in the cytosol. Acetoin dehydrogenase, encoded by k141_51_9.
- Diacetyl + Nicotinamide adenine dinucleotide - reduced + H+ => S-acetoin + Nicotinamide adenine dinucleotide in the cytosol. SAOR, encoded by k141_111_220.
- ATP + Butyrate (n-C4:0) <=> ADP + Butanoyl phosphate in the cytosol. Butyrate kinase (EC 2.7.2.7), encoded by k141_32_58.
- Butanoyl-CoA + Phosphate <=> Butanoyl phosphate + Coenzyme A in the cytosol. Phosphate butyryltransferase (EC 2.3.1.19), encoded by k141_111_48 or k141_32_57.
- Acetoacetyl-CoA + H+ + Nicotinamide adenine dinucleotide phosphate - reduced <=> (S)-3-Hydroxybutanoyl-CoA + Nicotinamide adenine dinucleotide phosphate in the cytosol. 3-Hydroxybutanoyl-CoA:NADP+ oxidoreductase (EC 1.1.1.157, 1.1.1.35), no gene assigned.
- CO2 + H2O <=> H+ + Bicarbonate in the cytosol. HCO3 equilibration reaction (EC 4.2.1.1), encoded by k141_107_12 or k141_54_10 (can also be spontaneous).
- Crotonoyl-CoA + H+ + Nicotinamide adenine dinucleotide phosphate - reduced => Butanoyl-CoA + Nicotinamide adenine dinucleotide phosphate in the cytosol. T2ECR, encoded by k141_88_46.
- Butanoyl-CoA + H+ + Nicotinamide adenine dinucleotide phosphate - reduced => Butanal + Coenzyme A + Nicotinamide adenine dinucleotide phosphate in the cytosol. BNOCA, encoded by k141_111_206.
- Butanoyl-CoA + H+ + Nicotinamide adenine dinucleotide - reduced => Butanal + Coenzyme A + Nicotinamide adenine dinucleotide in the cytosol. Butyryl-coA reductase (NADH) (EC 1.2.1.10, 1.2.1.57, 1.2.1.87), encoded by k141_111_206.
- 4 H+ + Vinylacetyl-CoA <=> Crotonyl-CoA in the cytosol. VACOAI_2, no gene assigned.

Genes: k141_59_115, k141_76_27, k141_51_9, k141_111_220, k141_111_206, k141_145_72, k141_137_179, k141_21_117, k141_21_41, k141_100_9, k141_126_60, k141_141_308, k141_32_58, k141_107_12, k141_54_10, k141_111_48, k141_32_57, k141_88_46

Subsystem: Butanoate metabolism